succinate fermentation to butanoate in an organism or community that the file does not name
Subsystem of Fischerella-sp-NIES-3754 (paromita98/RECONSTRUCTION-OF-GENOME-SCALE-METABOLIC-MODEL), a genome-scale metabolic model of an organism or community that the file does not name. It holds 5 reactions and 1 gene.

reaction | equation | compartment | EC | gene rule | PMID
rxn00875_c0: Butanoyl-CoA:acetate CoA-transferase | Acetate + Butyryl-CoA <-> Acetyl-CoA + Butyrate | cytosol | 2.8.3.1, 2.8.3.8 | NZ_AP017305_1_3022753_3021707 | -
rxn00990_c0: Acetoacetyl-CoA:acetate CoA-transferase | Acetate + Acetoacetyl-CoA <-> Acetyl-CoA + Acetoacetate | cytosol | 2.8.3.1, 2.8.3.8 | NZ_AP017305_1_3022753_3021707 | -
rxn07623_c0: 3-hydroxy-5-oxohexanoyl-CoA:acetate CoA-transferase | H+ + Acetyl-CoA + 3-Hydroxy-5-oxohexanoate <-> Acetate + 3-Hydroxy-5-oxohexanoyl-CoA | cytosol | 2.8.3.1, 2.8.3.8 | NZ_AP017305_1_3022753_3021707 | -
rxn05833_c0: Acyl-CoA:acetate CoA-transferase | Acetate + Acyl-CoA -> H+ + Acetyl-CoA + Alkanate | cytosol | 2.8.3.1, 2.8.3.8 | NZ_AP017305_1_3022753_3021707 | -
rxn08733_c0: Acetyl-CoA:hexanoate-CoA transferase | Acetyl-CoA + Hexanoate <-> Acetate + Hexanoyl-CoA | cytosol | 2.8.3.1, 2.8.3.8 | NZ_AP017305_1_3022753_3021707 | -